AGORA2 Escherichia coli KTE222: CoA synthesis
Organism: Escherichia coli KTE222
13 reactions and 11 genes.

1. ATP:Pantothenate 4-Phosphotransferase, EC 2.7.1.33
   ATP + pantetheine ⇌ ADP + H+ + Pantetheine 4-phosphate  (cytosol)
   Genes: 1181768.3.1452_7.peg

2. Phosphopantetheine Adenylyltransferase (Ec 2.7.7.3)
   ATP + H+ + Pantetheine 4-phosphate → Dephospho-CoA + Diphosphate  (cytosol)
   Genes: 1181768.3.1111_15.peg

3. Dephospho Coenzyme A Kinase, EC 2.7.1.24
   ATP + Dephospho-CoA → ADP + CoA + H+  (cytosol)
   Genes: 1181768.3.2076_12.peg

4. 2 dehydropantoate formaldehyde lyase 3 methyl 2 oxobutanoate forming
   2-Dehydropantoate ⇌ 3-methyl-2-oxobutanoate + formaldehyde  (cytosol)
   Genes: A17I_RS15425

5. 3-methyl-2-oxobutanoate hydroxymethyltransferase, EC 2.1.2.11
   3-methyl-2-oxobutanoate + H2O + 5,10-Methylenetetrahydrofolate → 2-Dehydropantoate + 5,6,7,8-Tetrahydrofolate  (cytosol)
   Genes: 1181768.3.2108.peg

6. 2-dehydropantoate 2-reductase, EC 1.1.1.169
   2-Dehydropantoate + H+ + NADPH → NADP+ + (R)-Pantoate  (cytosol)
   Genes: 1181768.3.2380.peg

7. pantothenate synthase, EC 6.3.2.1
   beta-alanine + ATP + (R)-Pantoate → AMP + H+ + (R)-Pantothenate + Diphosphate  (cytosol)
   Genes: 1181768.3.2107.peg

8. Pantothenate Kinase, EC 2.7.1.33
   ATP + (R)-Pantothenate → D-4-Phosphopantothenate + ADP + H+  (cytosol)
   Genes: 1181768.3.1452_7.peg

9. Phosphopantothenate-Cysteine Ligase, EC 6.3.2.-, 6.3.2.5
   D-4-Phosphopantothenate + ATP + L-cysteine → N-((R)-4-Phosphopantothenoyl)-L-cysteine + AMP + H+ + Diphosphate  (cytosol)
   Genes: A17I_RS17255

10. Phosphopantothenoylcysteine Decarboxylase, EC 4.1.1.36
   N-((R)-4-Phosphopantothenoyl)-L-cysteine + H+ → CO2 + Pantetheine 4-phosphate  (cytosol)
   Genes: 1181768.3.1116.peg

11. (R)-4-Phosphopantothenate:L-Cysteine Ligase Ec:6.3.2.5
   D-4-Phosphopantothenate + CTP + L-cysteine → N-((R)-4-Phosphopantothenoyl)-L-cysteine + CMP + H+ + Diphosphate  (cytosol)
   Genes: 1181768.3.1116.peg

12. acyl-carrier protein synthase, EC 2.7.8.7
   apoprotein + CoA → acyl carrier protein + H+ + adenosine 3,5-bismonophosphate(4-)  (cytosol)
   Genes: A17I_RS00550

13. [acyl-carrier-protein] phosphodiesterase, EC 3.1.4.14
   acyl carrier protein + H2O → apoprotein + H+ + Pantetheine 4-phosphate  (cytosol)
   Genes: A17I_RS11430

Genes: A17I_RS15425, A17I_RS00550, A17I_RS11430, 1181768.3.2076_12.peg, 1181768.3.2380.peg, 1181768.3.2108.peg, 1181768.3.2107.peg, 1181768.3.1452_7.peg, 1181768.3.1116.peg, A17I_RS17255, 1181768.3.1111_15.peg